Cardiolipin Biosynthesis CL(22:6(4Z,7Z,10Z,13Z,16Z,19Z)/18:2(9Z,12Z)/20:3(11Z,14Z,17Z)/22:5(4Z,7Z,10Z,13Z,16Z)) (SMP0706051)

Organism: Rattus norvegicus
Category: Metabolite Pathway / Metabolic

Description
Cardiolipin (CL) is an important component of the inner mitochondrial membrane where it constitutes about 20% of the total lipid composition. It is essential for the optimal function of numerous enzymes that are involved in mitochondrial energy metabolism (Wikipedia). Cardiolipin biosynthesis occurs mainly in the mitochondria, but there also exists an alternative synthesis route for CDP-diacylglycerol that takes place in the endoplasmic reticulum. This second route may supplement this pathway. All membrane-localized enzymes are coloured dark green in the image. First, dihydroxyacetone phosphate (or glycerone phosphate) from glycolysis is used by the cytosolic enzyme glycerol-3-phosphate dehydrogenase [NAD(+)] to synthesize sn-glycerol 3-phosphate. Second, the mitochondrial outer membrane enzyme glycerol-3-phosphate acyltransferase esterifies an acyl-group to the sn-1 position of sn-glycerol 3-phosphate to form 1-acyl-sn-glycerol 3-phosphate (lysophosphatidic acid or LPA). Third, the enzyme 1-acyl-sn-glycerol-3-phosphate acyltransferase converts LPA into phosphatidic acid (PA or 1,2-diacyl-sn-glycerol 3-phosphate) by esterifying an acyl-group to the sn-2 position of the glycerol backbone. PA is then transferred to the inner mitochondrial membrane to continue cardiolipin synthesis. Fourth, magnesium-dependent phosphatidate cytidylyltransferase catalyzes the conversion of PA into CDP-diacylglycerol. Fifth, CDP-diacylglycerol--glycerol-3-phosphate 3-phosphatidyltransferase synthesizes phosphatidylglycerophosphate (PGP). Sixth, phosphatidylglycerophosphatase and protein-tyrosine phosphatase dephosphorylates PGP to form phosphatidylglycerol (PG). Last, cardiolipin synthase catalyzes the synthesis of cardiolipin by transferring a phosphatidyl group from a second CDP-diacylglycerol to PG. It requires a divalent metal cation cofactor.

References
PMID 15057822, PMID 22673903, PMID 15489334, PMID 15632090